One subsystem of Generated by homology with MetaCyc database (JunGeng/Microbiota-D3), a genome-scale metabolic model of Methanosphaera stadtmanae DSM 3091: 3 reactions and 2 genes.

- beta-D-fructofuranose 6-phosphate + L-glutamine <-> D-Glucosamine phosphate + L-glutamate in the system. glutamine:fructose-6-phosphate amidotransferase;D-glucosamine-6-phosphate synthase;glutaminemdashfructose-6-phosphate transaminase;glucosamine:fructose-6-phosphate aminotransferase;L-glutaminemdashD-fructose-6-phosphate aminotransferase;glucosamine-fructose-6-phosphate aminotransferase (EC 2.6.1.16), encoded by glmS [WP_011406776.1].
- acetyl-CoA + alpha-D-glucosamine 1-phosphate -> coenzyme A + N-acetyl-alpha-D-glucosamine 1-phosphate + H+ in the system. glucosamine-1-phosphate N-acetyltransferase;glucosamine-1-phosphate acetyltransferase (EC 2.3.1.157), encoded by glmU [WP_011406877.1].
- N-acetyl-alpha-D-glucosamine 1-phosphate + H+ + UTP -> diphosphate + UDP-N-acetyl-alpha-D-glucosamine in the system. UDP-N-acetylglucosamine pyrophosphorylase;N-acetylglucosamine-1-phosphate uridylyltransferase;N-acetylglucosamine-1-phosphate uridyltransferase;UDP-N-acetylglucosamine diphosphorylase (EC 2.7.7.23), encoded by glmU [WP_011406877.1].

Genes: glmS, glmU

Subsystem: UDP-N-acetyl-D-glucosamine biosynthesis I